ecModel_batch (SysBioChalmers/EnzymeConstrained_humanModels): Glycosylphosphatidylinositol (GPI)-anchor biosynthesis
Organism: Homo sapiens
50 reactions and 24 genes.

- PI pool + UDP-N-acetylglucosamine -> pmet_HMR_8379 in the cytosol. (arm), encoded by (PIGQ and PIGH and PIGC and PIGA) or HERC3 or PYURF or PIGP.
- pmet_HMR_8379 [cytosol] + 0.00029869 prot_P37287 [extracellular] + 0.00029869 prot_Q14442 [extracellular] + 0.00029869 prot_Q92535 [extracellular] + 0.00029869 prot_Q9BRB3 [extracellular] -> H+ [cytosol] + N-acetyl-D-glucosaminylphosphatidylinositol [cytosol] + UDP [cytosol]. (No1), encoded by PIGQ and PIGH and PIGC and PIGA.
- H2O [cytosol] + N-acetyl-D-glucosaminylphosphatidylinositol [cytosol] + 1.6614e-07 prot_Q9Y2B2 [extracellular] -> 6-(alpha-D-glucosaminyl)-1-phosphatidyl-1D-myo-inositol [cytosol] + acetate [cytosol]. (No1), encoded by PIGL.
- 6-(alpha-D-glucosaminyl)-1-phosphatidyl-1D-myo-inositol + palmitoyl-CoA -> CoA + glucosaminyl-acylphosphatidylinositol in the cytosol. HMR_8381 (EC 2.3.-.-), encoded by PIGW.
- pmet_HMR_8379 [cytosol] + 2.4155e-07 prot_Q15034 [extracellular] -> H+ [cytosol] + N-acetyl-D-glucosaminylphosphatidylinositol [cytosol] + UDP [cytosol]. (No2), encoded by HERC3.
- pmet_HMR_8379 [cytosol] + 0.00029869 prot_Q96I23 [extracellular] -> H+ [cytosol] + N-acetyl-D-glucosaminylphosphatidylinositol [cytosol] + UDP [cytosol]. (No3), encoded by PYURF.
- pmet_HMR_8379 [cytosol] + 0.00029869 prot_P57054 [extracellular] -> H+ [cytosol] + N-acetyl-D-glucosaminylphosphatidylinositol [cytosol] + UDP [cytosol]. (No4), encoded by PIGP.
- PI pool + UDP-N-acetylglucosamine -> pmet_HMR_7185 in the endoplasmic reticulum. (arm), encoded by (PIGQ and PIGH and PIGC and PIGA) or HERC3 or PYURF or PIGP.
- 0.00029869 prot_P37287 [extracellular] + 0.00029869 prot_Q14442 [extracellular] + 0.00029869 prot_Q92535 [extracellular] + 0.00029869 prot_Q9BRB3 [extracellular] + pmet_HMR_7185 [endoplasmic reticulum] -> H+ [endoplasmic reticulum] + N-acetyl-D-glucosaminylphosphatidylinositol [endoplasmic reticulum] + UDP [endoplasmic reticulum]. (No1), encoded by PIGQ and PIGH and PIGC and PIGA.
- H2O [endoplasmic reticulum] + N-acetyl-D-glucosaminylphosphatidylinositol [endoplasmic reticulum] + 1.6614e-07 prot_Q9Y2B2 [extracellular] -> 6-(alpha-D-glucosaminyl)-1-phosphatidyl-1D-myo-inositol [endoplasmic reticulum] + acetate [endoplasmic reticulum]. (No1), encoded by PIGL.
- 6-(alpha-D-glucosaminyl)-1-phosphatidyl-1D-myo-inositol + palmitoyl-CoA -> CoA + glucosaminyl-acylphosphatidylinositol in the endoplasmic reticulum. HMR_7187 (EC 2.3.-.-), encoded by PIGW.
- dolichyl-phosphate-D-mannose [endoplasmic reticulum] + glucosaminyl-acylphosphatidylinositol [endoplasmic reticulum] + 5.0875e-08 prot_Q9H3S5 [extracellular] + 5.0875e-08 prot_Q8TBF5 [extracellular] -> dolichyl-phosphate [endoplasmic reticulum] + H+ [endoplasmic reticulum] + mgacpail heparan sulfate [endoplasmic reticulum]. (No1), encoded by PIGM and PIGX.
- dolichyl-phosphate-D-mannose [endoplasmic reticulum] + mgacpail heparan sulfate [endoplasmic reticulum] + 5.0875e-08 prot_Q9NUD9 [extracellular] -> dolichyl-phosphate [endoplasmic reticulum] + H+ [endoplasmic reticulum] + m2gacpail heparan sulfate [endoplasmic reticulum]. (No1), encoded by PIGV.
- dolichyl-phosphate-D-mannose [endoplasmic reticulum] + m2gacpail heparan sulfate [endoplasmic reticulum] + 5.0875e-08 prot_Q92521 [extracellular] -> dolichyl-phosphate [endoplasmic reticulum] + H+ [endoplasmic reticulum] + m3gacpail heparan sulfate [endoplasmic reticulum]. (No1), encoded by PIGB.
- m3gacpail heparan sulfate + PE-LD pool -> pmet_HMR_8393 in the endoplasmic reticulum. (arm), encoded by PIGF or PIGO or PIGG.
- pmet_HMR_8393 [endoplasmic reticulum] + 2.8935e-08 prot_Q07326 [extracellular] -> 1,2-diacylglycerol-LD-PE pool [endoplasmic reticulum] + em3gacpail heparan sulfate [endoplasmic reticulum]. (No1), encoded by PIGF.
- em3gacpail heparan sulfate + PE-LD pool -> pmet_HMR_8395 in the endoplasmic reticulum. (arm), encoded by PIGF or PIGG.
- 2.8935e-08 prot_Q07326 [extracellular] + pmet_HMR_8395 [endoplasmic reticulum] -> 1,2-diacylglycerol-LD-PE pool [endoplasmic reticulum] + emem2gacpail heparan sulfate [endoplasmic reticulum]. (No1), encoded by PIGF.
- emem2gacpail heparan sulfate [endoplasmic reticulum] + PE-LD pool [endoplasmic reticulum] + 2.8935e-08 prot_O95427 [extracellular] -> 1,2-diacylglycerol-LD-PE pool [endoplasmic reticulum] + gpi heparan sulfate [endoplasmic reticulum]. (No1), encoded by PIGN.
- glycophosphatidylinositol-(GPI)-anchored-protein-precursor [endoplasmic reticulum] + gpi heparan sulfate [endoplasmic reticulum] + 7.0146e-10 prot_O43292 [extracellular] + 7.0146e-10 prot_Q92643 [extracellular] + 7.0146e-10 prot_Q969N2 [extracellular] + 7.0146e-10 prot_Q96S52 [extracellular] + 7.0146e-10 prot_Q9H490 [extracellular] -> gpi_prot heparan sulfate [endoplasmic reticulum] + gpi_sig [endoplasmic reticulum]. (No1), encoded by PIGS and PIGU and PIGT and PIGK and GPAA1.
- gpi_prot heparan sulfate [endoplasmic reticulum] + H2O [endoplasmic reticulum] + 2.2011e-08 prot_Q75T13 [extracellular] -> dgpi_prot heparan sulfate [endoplasmic reticulum] + H+ [endoplasmic reticulum] + palmitate [endoplasmic reticulum]. (No1), encoded by PGAP1.
- 2.8935e-08 prot_Q5H8A4 [extracellular] + pmet_HMR_8395 [endoplasmic reticulum] -> 1,2-diacylglycerol-LD-PE pool [endoplasmic reticulum] + emem2gacpail heparan sulfate [endoplasmic reticulum]. (No2), encoded by PIGG.
- em3gacpail heparan sulfate [endoplasmic reticulum] + PE-LD pool [endoplasmic reticulum] + 2.8935e-08 prot_O95427 [extracellular] -> 1,2-diacylglycerol-LD-PE pool [endoplasmic reticulum] + em2emgacpail heparan sulfate [endoplasmic reticulum]. (No1), encoded by PIGN.
- dolichyl-phosphate-D-mannose [endoplasmic reticulum] + em2emgacpail heparan sulfate [endoplasmic reticulum] + 5.0875e-08 prot_Q86VD9 [extracellular] -> dolichyl-phosphate [endoplasmic reticulum] + H+ [endoplasmic reticulum] + mem2emgacpail heparan sulfate [endoplasmic reticulum]. (No1), encoded by PIGZ.
- glycophosphatidylinositol-(GPI)-anchored-protein-precursor [endoplasmic reticulum] + mem2emgacpail heparan sulfate [endoplasmic reticulum] + 7.0146e-10 prot_O43292 [extracellular] + 7.0146e-10 prot_Q92643 [extracellular] + 7.0146e-10 prot_Q969N2 [extracellular] + 7.0146e-10 prot_Q96S52 [extracellular] + 7.0146e-10 prot_Q9H490 [extracellular] -> gpi_sig [endoplasmic reticulum] + mem2emgacpail_prot heparan sulfate [endoplasmic reticulum]. (No1), encoded by PIGS and PIGU and PIGT and PIGK and GPAA1.
- em2emgacpail heparan sulfate + PE-LD pool -> pmet_HMR_8398 in the endoplasmic reticulum. (arm), encoded by PIGF or PIGG.
- 2.8935e-08 prot_Q07326 [extracellular] + pmet_HMR_8398 [endoplasmic reticulum] -> 1,2-diacylglycerol-LD-PE pool [endoplasmic reticulum] + gpi heparan sulfate [endoplasmic reticulum]. (No1), encoded by PIGF.
- 2.8935e-08 prot_Q5H8A4 [extracellular] + pmet_HMR_8398 [endoplasmic reticulum] -> 1,2-diacylglycerol-LD-PE pool [endoplasmic reticulum] + gpi heparan sulfate [endoplasmic reticulum]. (No2), encoded by PIGG.
- em2emgacpail heparan sulfate [endoplasmic reticulum] + glycophosphatidylinositol-(GPI)-anchored-protein-precursor [endoplasmic reticulum] + 7.0146e-10 prot_O43292 [extracellular] + 7.0146e-10 prot_Q92643 [extracellular] + 7.0146e-10 prot_Q969N2 [extracellular] + 7.0146e-10 prot_Q96S52 [extracellular] + 7.0146e-10 prot_Q9H490 [extracellular] -> em2emgacpail_prot heparan sulfate [endoplasmic reticulum] + gpi_sig [endoplasmic reticulum]. (No1), encoded by PIGS and PIGU and PIGT and PIGK and GPAA1.
- em2emgacpail_prot heparan sulfate [endoplasmic reticulum] + H2O [endoplasmic reticulum] + 2.2011e-08 prot_Q75T13 [extracellular] -> dem2emgacpail_prot heparan sulfate [endoplasmic reticulum] + H+ [endoplasmic reticulum] + palmitate [endoplasmic reticulum]. (No1), encoded by PGAP1.
- pmet_HMR_8393 [endoplasmic reticulum] + 2.8935e-08 prot_Q8TEQ8 [extracellular] -> 1,2-diacylglycerol-LD-PE pool [endoplasmic reticulum] + em3gacpail heparan sulfate [endoplasmic reticulum]. (No2), encoded by PIGO.
- pmet_HMR_8393 [endoplasmic reticulum] + 2.8935e-08 prot_Q5H8A4 [extracellular] -> 1,2-diacylglycerol-LD-PE pool [endoplasmic reticulum] + em3gacpail heparan sulfate [endoplasmic reticulum]. (No3), encoded by PIGG.
- m3gacpail heparan sulfate [endoplasmic reticulum] + PE-LD pool [endoplasmic reticulum] + 2.8935e-08 prot_O95427 [extracellular] -> 1,2-diacylglycerol-LD-PE pool [endoplasmic reticulum] + m2emgacpail heparan sulfate [endoplasmic reticulum]. (No1), encoded by PIGN.
- dolichyl-phosphate-D-mannose [endoplasmic reticulum] + m2emgacpail heparan sulfate [endoplasmic reticulum] + 5.0875e-08 prot_Q86VD9 [extracellular] -> dolichyl-phosphate [endoplasmic reticulum] + H+ [endoplasmic reticulum] + m3emgacpail heparan sulfate [endoplasmic reticulum]. (No1), encoded by PIGZ.
- m3emgacpail heparan sulfate + PE-LD pool -> pmet_HMR_8401 in the endoplasmic reticulum. (arm), encoded by PIGF or PIGO or PIGG.
- 2.8935e-08 prot_Q07326 [extracellular] + pmet_HMR_8401 [endoplasmic reticulum] -> 1,2-diacylglycerol-LD-PE pool [endoplasmic reticulum] + mem2emgacpail heparan sulfate [endoplasmic reticulum]. (No1), encoded by PIGF.
- 2.8935e-08 prot_Q8TEQ8 [extracellular] + pmet_HMR_8401 [endoplasmic reticulum] -> 1,2-diacylglycerol-LD-PE pool [endoplasmic reticulum] + mem2emgacpail heparan sulfate [endoplasmic reticulum]. (No2), encoded by PIGO.
- 2.8935e-08 prot_Q5H8A4 [extracellular] + pmet_HMR_8401 [endoplasmic reticulum] -> 1,2-diacylglycerol-LD-PE pool [endoplasmic reticulum] + mem2emgacpail heparan sulfate [endoplasmic reticulum]. (No3), encoded by PIGG.
- m2emgacpail heparan sulfate + PE-LD pool -> pmet_HMR_8396 in the endoplasmic reticulum. (arm), encoded by PIGF or PIGO or PIGG.
- 2.8935e-08 prot_Q07326 [extracellular] + pmet_HMR_8396 [endoplasmic reticulum] -> 1,2-diacylglycerol-LD-PE pool [endoplasmic reticulum] + em2emgacpail heparan sulfate [endoplasmic reticulum]. (No1), encoded by PIGF.
- 2.8935e-08 prot_Q8TEQ8 [extracellular] + pmet_HMR_8396 [endoplasmic reticulum] -> 1,2-diacylglycerol-LD-PE pool [endoplasmic reticulum] + em2emgacpail heparan sulfate [endoplasmic reticulum]. (No2), encoded by PIGO.
- 2.8935e-08 prot_Q5H8A4 [extracellular] + pmet_HMR_8396 [endoplasmic reticulum] -> 1,2-diacylglycerol-LD-PE pool [endoplasmic reticulum] + em2emgacpail heparan sulfate [endoplasmic reticulum]. (No3), encoded by PIGG.
- glycophosphatidylinositol-(GPI)-anchored-protein-precursor [endoplasmic reticulum] + m3gacpail heparan sulfate [endoplasmic reticulum] + 7.0146e-10 prot_O43292 [extracellular] + 7.0146e-10 prot_Q92643 [extracellular] + 7.0146e-10 prot_Q969N2 [extracellular] + 7.0146e-10 prot_Q96S52 [extracellular] + 7.0146e-10 prot_Q9H490 [extracellular] -> gpi_sig [endoplasmic reticulum] + m3gacpail_prot heparan sulfate [endoplasmic reticulum]. (No1), encoded by PIGS and PIGU and PIGT and PIGK and GPAA1.
- m2gacpail heparan sulfate [endoplasmic reticulum] + PE-LD pool [endoplasmic reticulum] + 2.8935e-08 prot_O95427 [extracellular] -> 1,2-diacylglycerol-LD-PE pool [endoplasmic reticulum] + memgacpail heparan sulfate [endoplasmic reticulum]. (No1), encoded by PIGN.
- dolichyl-phosphate-D-mannose [endoplasmic reticulum] + memgacpail heparan sulfate [endoplasmic reticulum] + 5.0875e-08 prot_Q92521 [extracellular] -> dolichyl-phosphate [endoplasmic reticulum] + H+ [endoplasmic reticulum] + m2emgacpail heparan sulfate [endoplasmic reticulum]. (No1), encoded by PIGB.
- mgacpail heparan sulfate [endoplasmic reticulum] + PE-LD pool [endoplasmic reticulum] + 2.8935e-08 prot_O95427 [extracellular] -> 1,2-diacylglycerol-LD-PE pool [endoplasmic reticulum] + emgacpail heparan sulfate [endoplasmic reticulum]. (No1), encoded by PIGN.
- dolichyl-phosphate-D-mannose [endoplasmic reticulum] + emgacpail heparan sulfate [endoplasmic reticulum] + 5.0875e-08 prot_Q9NUD9 [extracellular] -> dolichyl-phosphate [endoplasmic reticulum] + H+ [endoplasmic reticulum] + memgacpail heparan sulfate [endoplasmic reticulum]. (No1), encoded by PIGV.
- 2.4155e-07 prot_Q15034 [extracellular] + pmet_HMR_7185 [endoplasmic reticulum] -> H+ [endoplasmic reticulum] + N-acetyl-D-glucosaminylphosphatidylinositol [endoplasmic reticulum] + UDP [endoplasmic reticulum]. (No2), encoded by HERC3.
- 0.00029869 prot_Q96I23 [extracellular] + pmet_HMR_7185 [endoplasmic reticulum] -> H+ [endoplasmic reticulum] + N-acetyl-D-glucosaminylphosphatidylinositol [endoplasmic reticulum] + UDP [endoplasmic reticulum]. (No3), encoded by PYURF.
- 0.00029869 prot_P57054 [extracellular] + pmet_HMR_7185 [endoplasmic reticulum] -> H+ [endoplasmic reticulum] + N-acetyl-D-glucosaminylphosphatidylinositol [endoplasmic reticulum] + UDP [endoplasmic reticulum]. (No4), encoded by PIGP.

Genes: PIGW, PIGQ, PIGH, PIGC, PIGA, HERC3, PYURF, PIGP, PIGL, PIGM, PIGX, PIGV, PIGB, PIGZ, PIGN, PIGF, PIGO, PIGG, PIGS, PIGU, PIGT, PIGK, GPAA1, PGAP1